A KEGG organism pathway
Organism: Neisseria meningitidis Z2491 (serogroup A) (Prokaryotes > Bacteria > Betaproteobacteria > Neisseria)
Projected from a reference pathway through KEGG orthologs, so not all of it need apply to this organism.

[Reactions]
* 1D-myo-Inositol 3-phosphate => myo-Inositol. 1D-myo-Inositol 3-phosphate + H2O <=> myo-Inositol + Orthophosphate (R01187, EC 3.1.3.25). Catalysed by myo-inositol-1(or 4)-monophosphatase: NMA0529, NMA1559.
* Inositol 1-phosphate => myo-Inositol. Inositol 1-phosphate + H2O <=> myo-Inositol + Orthophosphate (R01185, EC 3.1.3.25). Catalysed by myo-inositol-1(or 4)-monophosphatase: NMA0529, NMA1559.
* Glycerone phosphate => D-Glyceraldehyde 3-phosphate. D-Glyceraldehyde 3-phosphate <=> Glycerone phosphate (R01015, EC 5.3.1.1). Catalysed by triosephosphate isomerase (TIM): NMA0570.
* myo-Inositol 4-phosphate => myo-Inositol. myo-Inositol 4-phosphate + H2O <=> myo-Inositol + Orthophosphate (R01186, EC 3.1.3.25). Catalysed by myo-inositol-1(or 4)-monophosphatase: NMA0529, NMA1559.

Name of this pathway: Inositol phosphate metabolism - Neisseria meningitidis Z2491 (serogroup A)
KEGG pathway nma00562
Class: Metabolism > Carbohydrate metabolism
